One subsystem of Lactobacillus parafarraginis F0439 (Tjmoutinho/Lactobacillus), a genome-scale metabolic model of Lentilactobacillus parafarraginis F0439: 98 reactions and 91 genes.
The model file names no subsystems; reactions are grouped by the subsystem or pathway that their identifiers have in BiGG, VMH, KEGG or MetaCyc, so a group may be only a fragment of its pathway.

1. hydrogenase (ubiquinone-8: 2 protons), EC 1.18.99.1
   2 H+ [cytosol] + H2 [cytosol] + Ubiquinone-8 [cytosol] -> 2 H+ [extracellular] + Ubiquinol-8 [cytosol]
   Genes: 797515_._3_._peg_._1756

2. L-methionine R-oxide transport via ABC system
   H2O [cytosol] + ATP [cytosol] + L-methionine R-oxide [extracellular] -> ADP [cytosol] + Phosphate [cytosol] + H+ [cytosol] + L-methionine R-oxide [cytosol]
   Genes: (797515_._3_._peg_._2587 or 797515_._3_._peg_._2588 or 797515_._3_._peg_._295 or 797515_._3_._peg_._608) and (797515_._3_._peg_._2589 or 797515_._3_._peg_._294 or 797515_._3_._peg_._610 or 797515_._3_._peg_._611)

3. Lead (Pb+2) ABC transporter
   H2O [cytosol] + ATP [cytosol] + Pb [cytosol] -> ADP [cytosol] + Phosphate [cytosol] + H+ [cytosol] + Pb [extracellular]
   Genes: 797515_._3_._peg_._2851 or 797515_._3_._peg_._664 or 797515_._3_._peg_._910

4. glycine transport in/out via proton symport, EC 2.A.3.1.-
   Glycine [extracellular] + H+ [extracellular] <-> Glycine [cytosol] + H+ [cytosol]
   Genes: 797515_._3_._peg_._1085 or 797515_._3_._peg_._2500 or 797515_._3_._peg_._2928

5. oligopeptide-transporting ATPase, EC 3.6.3.23, 3.A.1.5.-
   H2O [cytosol] + ATP [cytosol] + L-alanylglycine [extracellular] -> ADP [cytosol] + Phosphate [cytosol] + H+ [cytosol] + L-alanylglycine [cytosol]
   Genes: (797515_._3_._peg_._143 or 797515_._3_._peg_._1930) or (797515_._3_._peg_._141 or 797515_._3_._peg_._1927) or (797515_._3_._peg_._142 or 797515_._3_._peg_._1931) or (797515_._3_._peg_._1112 or 797515_._3_._peg_._135 or 797515_._3_._peg_._136 or 797515_._3_._peg_._137 or 797515_._3_._peg_._139 or 797515_._3_._peg_._1926 or 797515_._3_._peg_._668)

6. Dipeptide transport via ABC system (ala-thr), EC 3.A.1.5.-
   H2O [cytosol] + ATP [cytosol] + ala-L-Thr-L [extracellular] -> ADP [cytosol] + Phosphate [cytosol] + H+ [cytosol] + ala-L-Thr-L [cytosol]
   Genes: (797515_._3_._peg_._143 or 797515_._3_._peg_._1930) or (797515_._3_._peg_._141 or 797515_._3_._peg_._1927) or (797515_._3_._peg_._142 or 797515_._3_._peg_._1931) or (797515_._3_._peg_._1112 or 797515_._3_._peg_._135 or 797515_._3_._peg_._136 or 797515_._3_._peg_._137 or 797515_._3_._peg_._139 or 797515_._3_._peg_._1926 or 797515_._3_._peg_._668)

7. Dipeptide transport via ABC system (ala-glu), EC 3.A.1.5.-
   H2O [cytosol] + ATP [cytosol] + ala-L-glu-L [extracellular] -> ADP [cytosol] + Phosphate [cytosol] + H+ [cytosol] + ala-L-glu-L [cytosol]
   Genes: (797515_._3_._peg_._143 or 797515_._3_._peg_._1930) or (797515_._3_._peg_._141 or 797515_._3_._peg_._1927) or (797515_._3_._peg_._142 or 797515_._3_._peg_._1931) or (797515_._3_._peg_._1112 or 797515_._3_._peg_._135 or 797515_._3_._peg_._136 or 797515_._3_._peg_._137 or 797515_._3_._peg_._139 or 797515_._3_._peg_._1926 or 797515_._3_._peg_._668)

8. salicin transport via PEP:Pyr PTS
   Phosphoenolpyruvate [cytosol] + Salicin [extracellular] <-> Pyruvate [cytosol] + Salicin-6P [cytosol]
   Genes: 797515_._3_._peg_._1033

9. D-glucosamine transport via PEP:Pyr PTS
   Phosphoenolpyruvate [cytosol] + GLUM [extracellular] <-> Pyruvate [cytosol] + D-Glucosamine phosphate [cytosol]
   Genes: 797515_._3_._peg_._1033

10. D-fructose transport via PEP:Pyr PTS
   Phosphoenolpyruvate [cytosol] + D-Fructose [extracellular] <-> Pyruvate [cytosol] + D-fructose-1-phosphate [cytosol]
   Genes: 797515_._3_._peg_._1033

11. mannitol transport via PEP:Pyr PTS
   Phosphoenolpyruvate [cytosol] + D-Mannitol [extracellular] <-> Pyruvate [cytosol] + D-mannitol-1-phosphate [cytosol]
   Genes: 797515_._3_._peg_._1033

12. maltose transport via PEP:Pyr PTS
   Phosphoenolpyruvate [cytosol] + Maltose [extracellular] <-> Pyruvate [cytosol] + maltose-6-phosphate [cytosol]
   Genes: 797515_._3_._peg_._1033

13. sucrose transport via PEP:Pyr PTS
   Phosphoenolpyruvate [cytosol] + Sucrose [extracellular] <-> Pyruvate [cytosol] + 6-Phosphosucrose [cytosol]
   Genes: 797515_._3_._peg_._1033

14. Galactitol transport via PEP:Pyr PTS
   Phosphoenolpyruvate [cytosol] + Dulcose [extracellular] <-> Pyruvate [cytosol] + Galactitol 1-phosphate [cytosol]
   Genes: 797515_._3_._peg_._1033

15. N-Acetyl-D-glucosamine transport via PEP:Pyr PTS
   Phosphoenolpyruvate [cytosol] + N-Acetyl-D-glucosamine [extracellular] <-> Pyruvate [cytosol] + N-Acetyl-D-glucosamine 6-phosphate [cytosol]
   Genes: 797515_._3_._peg_._1033

16. arbutin transport via PEP:Pyr PTS
   Phosphoenolpyruvate [cytosol] + Ursin [extracellular] <-> Pyruvate [cytosol] + Arbutin-6P [cytosol]
   Genes: 797515_._3_._peg_._1033

17. D-sorbitol transport via PEP:Pyr PTS
   Phosphoenolpyruvate [cytosol] + Sorbitol [extracellular] <-> Pyruvate [cytosol] + Sorbitol 6-phosphate [cytosol]
   Genes: 797515_._3_._peg_._1033

18. D-mannose transport via PEP:Pyr PTS
   Phosphoenolpyruvate [cytosol] + D-Mannose [extracellular] <-> Pyruvate [cytosol] + D-mannose-6-phosphate [cytosol]
   Genes: 797515_._3_._peg_._874 or (797515_._3_._peg_._1033 and 797515_._3_._peg_._872 and 797515_._3_._peg_._872)

19. D-glucose transport via PEP:Pyr PTS
   D-Glucose [extracellular] + Phosphoenolpyruvate [cytosol] <-> Pyruvate [cytosol] + D-glucose-6-phosphate [cytosol]
   Genes: 797515_._3_._peg_._1033

20. trehalose transport via PEP:Pyr PTS
   Phosphoenolpyruvate [cytosol] + TRHL [extracellular] <-> Pyruvate [cytosol] + Trehalose 6-phosphate [cytosol]
   Genes: 797515_._3_._peg_._1033

21. Cadmium-translocating P-type ATPase, EC 3.6.3.3, 3.6.3.46, 3.A.3.-.-
   H2O [cytosol] + ATP [cytosol] + Cd2+ [cytosol] -> ADP [cytosol] + Phosphate [cytosol] + H+ [cytosol] + Cd2+ [extracellular]
   Genes: 797515_._3_._peg_._2851 or 797515_._3_._peg_._664 or 797515_._3_._peg_._910

22. ATP phosphohydrolase (glycerol-3-phosphate-importing), EC 3.6.3.20, 7.6.2.j
   H2O [cytosol] + ATP [cytosol] + Glycerol-3-phosphate [extracellular] -> ADP [cytosol] + Phosphate [cytosol] + H+ [cytosol] + Glycerol-3-phosphate [cytosol]
   Genes: 797515_._3_._peg_._1611 or 797515_._3_._peg_._1613 or 797515_._3_._peg_._1612

23. H2Ot5
   H2O [cytosol] -> H2O [extracellular]

24. Na+/glutamate symport
   L-Glutamate [extracellular] + Na+ [extracellular] <-> L-Glutamate [cytosol] + Na+ [cytosol]
   Genes: 797515_._3_._peg_._1333

25. NAD(P) transhydrogenase, EC 1.6.1.1
   NADH [cytosol] + NADP [cytosol] + 2 H+ [extracellular] <-> NAD [cytosol] + NADPH [cytosol] + 2 H+ [cytosol]
   Genes: (797515_._3_._peg_._673 or 797515_._3_._peg_._674) and 797515_._3_._peg_._675

26. L-arabinose transport via proton symport
   H+ [extracellular] + L-Arabinose [extracellular] <-> H+ [cytosol] + L-Arabinose [cytosol]
   Genes: 797515_._3_._peg_._1635

27. oligopeptide-transporting ATPase, EC 3.6.3.23, 3.A.1.5.-
   H2O [cytosol] + ATP [cytosol] + Cys-Gly [extracellular] -> ADP [cytosol] + Phosphate [cytosol] + H+ [cytosol] + Cys-Gly [cytosol]
   Genes: (797515_._3_._peg_._143 or 797515_._3_._peg_._1930) or (797515_._3_._peg_._141 or 797515_._3_._peg_._1927) or (797515_._3_._peg_._142 or 797515_._3_._peg_._1931) or (797515_._3_._peg_._1112 or 797515_._3_._peg_._135 or 797515_._3_._peg_._136 or 797515_._3_._peg_._137 or 797515_._3_._peg_._139 or 797515_._3_._peg_._1926 or 797515_._3_._peg_._668)

28. D-gluconate transport via proton symport, reversible
   H+ [extracellular] + GLCN [extracellular] <-> H+ [cytosol] + GLCN [cytosol]
   Genes: 797515_._3_._peg_._1005 or 797515_._3_._peg_._687

29. Ammonia transport via diffusion
   NH3 [extracellular] <-> NH3 [cytosol]
   Genes: 797515_._3_._peg_._2890

30. nickel transport via ABC system, EC 3.6.3.24, 7.2.2.i
   H2O [cytosol] + ATP [cytosol] + Ni2+ [extracellular] -> ADP [cytosol] + Phosphate [cytosol] + H+ [cytosol] + Ni2+ [cytosol]
   Genes: 797515_._3_._peg_._444

31. oligopeptide-transporting ATPase, EC 3.6.3.23, 3.A.1.5.-
   H2O [cytosol] + ATP [cytosol] + Gly-Met [extracellular] -> ADP [cytosol] + Phosphate [cytosol] + H+ [cytosol] + Gly-Met [cytosol]
   Genes: (797515_._3_._peg_._143 or 797515_._3_._peg_._1930) or (797515_._3_._peg_._141 or 797515_._3_._peg_._1927) or (797515_._3_._peg_._142 or 797515_._3_._peg_._1931) or (797515_._3_._peg_._1112 or 797515_._3_._peg_._135 or 797515_._3_._peg_._136 or 797515_._3_._peg_._137 or 797515_._3_._peg_._139 or 797515_._3_._peg_._1926 or 797515_._3_._peg_._668)

32. phosphate-transporting ATPase, EC 3.6.3.27, 3.A.1.7.-, 7.3.2.1
   H2O [cytosol] + ATP [cytosol] + Phosphate [extracellular] <-> ADP [cytosol] + 2 Phosphate [cytosol] + H+ [cytosol]
   Genes: (797515_._3_._peg_._1805 or 797515_._3_._peg_._401) and (797515_._3_._peg_._1806 or 797515_._3_._peg_._400) and (797515_._3_._peg_._1807 or 797515_._3_._peg_._399) and (797515_._3_._peg_._1808 or 797515_._3_._peg_._1809 or 797515_._3_._peg_._397 or 797515_._3_._peg_._398)

33. nonpolar-amino-acid-transporting ATPase, EC 3.6.3.22
   H2O [cytosol] + ATP [cytosol] + L-Methionine [extracellular] -> ADP [cytosol] + Phosphate [cytosol] + L-Methionine [cytosol] + H+ [cytosol]
   Genes: (797515_._3_._peg_._2587 or 797515_._3_._peg_._2588 or 797515_._3_._peg_._295 or 797515_._3_._peg_._608) and (797515_._3_._peg_._2589 or 797515_._3_._peg_._294 or 797515_._3_._peg_._610 or 797515_._3_._peg_._611)

34. cytochrome oxidase bo3 (ubiquinol-8: 2.5 protons)
   0.5 O2 [cytosol] + 2.5 H+ [cytosol] + Ubiquinol-8 [cytosol] -> H2O [cytosol] + 2.5 H+ [extracellular] + Ubiquinone-8 [cytosol]
   Genes: 797515_._3_._peg_._1756 and 797515_._3_._peg_._1757

35. zinc transport via ABC system, EC 3.A.1.15.-, 7.2.2.s
   H2O [cytosol] + ATP [cytosol] + Zn2+ [extracellular] -> ADP [cytosol] + Phosphate [cytosol] + Zn2+ [cytosol] + H+ [cytosol]
   Genes: 797515_._3_._peg_._261

36. oligopeptide-transporting ATPase, EC 3.6.3.23, 3.A.1.5.-
   H2O [cytosol] + ATP [cytosol] + ala-L-asp-L [extracellular] -> ADP [cytosol] + Phosphate [cytosol] + H+ [cytosol] + ala-L-asp-L [cytosol]
   Genes: (797515_._3_._peg_._143 or 797515_._3_._peg_._1930) or (797515_._3_._peg_._141 or 797515_._3_._peg_._1927) or (797515_._3_._peg_._142 or 797515_._3_._peg_._1931) or (797515_._3_._peg_._1112 or 797515_._3_._peg_._135 or 797515_._3_._peg_._136 or 797515_._3_._peg_._137 or 797515_._3_._peg_._139 or 797515_._3_._peg_._1926 or 797515_._3_._peg_._668)

37. Gly-Phe ABC transporters, EC 3.A.1.5.-
   H2O [cytosol] + ATP [cytosol] + Gly-Phe [extracellular] -> ADP [cytosol] + Phosphate [cytosol] + H+ [cytosol] + Gly-Phe [cytosol]
   Genes: (797515_._3_._peg_._143 or 797515_._3_._peg_._1930) or (797515_._3_._peg_._141 or 797515_._3_._peg_._1927) or (797515_._3_._peg_._142 or 797515_._3_._peg_._1931) or (797515_._3_._peg_._1112 or 797515_._3_._peg_._135 or 797515_._3_._peg_._136 or 797515_._3_._peg_._137 or 797515_._3_._peg_._139 or 797515_._3_._peg_._1926 or 797515_._3_._peg_._668)

38. D-serine transport via proton symport, EC 2.A.3.1.-
   H+ [extracellular] + D-Serine [extracellular] <-> H+ [cytosol] + D-Serine [cytosol]
   Genes: 797515_._3_._peg_._1085 or 797515_._3_._peg_._2500 or 797515_._3_._peg_._2928

39. SERt2, EC 2.A.42.-.-
   L-Serine [extracellular] + H+ [extracellular] <-> L-Serine [cytosol] + H+ [cytosol]
   Genes: 797515_._3_._peg_._1085 or 797515_._3_._peg_._2500 or 797515_._3_._peg_._2928

40. D-xylose transport in via proton symport
   H+ [extracellular] + Xylose [extracellular] <-> H+ [cytosol] + Xylose [cytosol]
   Genes: 797515_._3_._peg_._1635 or 797515_._3_._peg_._213 or 797515_._3_._peg_._1433

41. D-methionine transport via ABC system, EC 7.4.2.j
   H2O [cytosol] + ATP [cytosol] + D-Methionine [extracellular] -> ADP [cytosol] + Phosphate [cytosol] + H+ [cytosol] + D-Methionine [cytosol]
   Genes: (797515_._3_._peg_._2587 or 797515_._3_._peg_._2588 or 797515_._3_._peg_._295 or 797515_._3_._peg_._608) and (797515_._3_._peg_._2589 or 797515_._3_._peg_._294 or 797515_._3_._peg_._610 or 797515_._3_._peg_._611)

42. Butyro-betaine ABC transport
   H2O [cytosol] + ATP [cytosol] + Butyro-betaine [extracellular] -> ADP [cytosol] + Phosphate [cytosol] + H+ [cytosol] + Butyro-betaine [cytosol]
   Genes: (797515_._3_._peg_._430 or 797515_._3_._peg_._986) and (797515_._3_._peg_._430 or 797515_._3_._peg_._987) and (797515_._3_._peg_._431 or 797515_._3_._peg_._984)

43. Gly-Cys ABC transporters, EC 3.A.1.5.-
   H2O [cytosol] + ATP [cytosol] + Gly-Cys [extracellular] -> ADP [cytosol] + Phosphate [cytosol] + H+ [cytosol] + Gly-Cys [cytosol]
   Genes: (797515_._3_._peg_._143 or 797515_._3_._peg_._1930) or (797515_._3_._peg_._141 or 797515_._3_._peg_._1927) or (797515_._3_._peg_._142 or 797515_._3_._peg_._1931) or (797515_._3_._peg_._1112 or 797515_._3_._peg_._135 or 797515_._3_._peg_._136 or 797515_._3_._peg_._137 or 797515_._3_._peg_._139 or 797515_._3_._peg_._1926 or 797515_._3_._peg_._668)

44. Xanthine ion-coupled transport, EC 2.A.40.-.-
   H+ [extracellular] + XAN [extracellular] <-> H+ [cytosol] + XAN [cytosol]
   Genes: 797515_._3_._peg_._2006 or 797515_._3_._peg_._628 or 797515_._3_._peg_._803

45. oligopeptide-transporting ATPase, EC 3.6.3.23, 3.A.1.5.-
   H2O [cytosol] + ATP [cytosol] + Gly-Gln [extracellular] -> ADP [cytosol] + Phosphate [cytosol] + H+ [cytosol] + Gly-Gln [cytosol]
   Genes: (797515_._3_._peg_._143 or 797515_._3_._peg_._1930) or (797515_._3_._peg_._141 or 797515_._3_._peg_._1927) or (797515_._3_._peg_._142 or 797515_._3_._peg_._1931) or (797515_._3_._peg_._1112 or 797515_._3_._peg_._135 or 797515_._3_._peg_._136 or 797515_._3_._peg_._137 or 797515_._3_._peg_._139 or 797515_._3_._peg_._1926 or 797515_._3_._peg_._668)

46. allantoin transport in via proton symport
   H+ [extracellular] + Allantoin [extracellular] <-> H+ [cytosol] + Allantoin [cytosol]
   Genes: 797515_._3_._peg_._1585

47. riboflavin transport in via proton symport
   H+ [extracellular] + Riboflavin [extracellular] <-> H+ [cytosol] + Riboflavin [cytosol]
   Genes: 797515_._3_._peg_._2411

48. D-alanine transport via proton symport, EC 2.A.3.1.-
   H+ [extracellular] + D-Alanine [extracellular] <-> H+ [cytosol] + D-Alanine [cytosol]
   Genes: (797515_._3_._peg_._1085 or 797515_._3_._peg_._2500 or 797515_._3_._peg_._2928) or (797515_._3_._peg_._1085 or 797515_._3_._peg_._2500 or 797515_._3_._peg_._2928)

49. D-galactose transport in via proton symport
   H+ [extracellular] + Galactose [extracellular] <-> H+ [cytosol] + Galactose [cytosol]
   Genes: 797515_._3_._peg_._1635 or 797515_._3_._peg_._733

50. cytosine transport in via proton symport
   H+ [extracellular] + Cytosine [extracellular] <-> H+ [cytosol] + Cytosine [cytosol]
   Genes: 797515_._3_._peg_._1585

51. Thiamine transporter
   H+ [extracellular] + Thiamin [extracellular] <-> H+ [cytosol] + Thiamin [cytosol]
   Genes: 797515_._3_._peg_._1585

52. L-lysine reversible transport via proton symport
   L-Lysine [extracellular] + H+ [extracellular] <-> L-Lysine [cytosol] + H+ [cytosol]
   Genes: 797515_._3_._peg_._2706

53. Glycine betaine transport via ABC system, EC 3.A.1.12.-
   H2O [cytosol] + ATP [cytosol] + BET [extracellular] -> ADP [cytosol] + Phosphate [cytosol] + H+ [cytosol] + BET [cytosol]
   Genes: ((797515_._3_._peg_._430 or 797515_._3_._peg_._986) and (797515_._3_._peg_._430 or 797515_._3_._peg_._987) and (797515_._3_._peg_._431 or 797515_._3_._peg_._984)) or (797515_._3_._peg_._431 or 797515_._3_._peg_._984)

54. Gly-Try ABC transporters, EC 3.A.1.5.-
   H2O [cytosol] + ATP [cytosol] + Gly-Tyr [extracellular] -> ADP [cytosol] + Phosphate [cytosol] + H+ [cytosol] + Gly-Tyr [cytosol]
   Genes: (797515_._3_._peg_._143 or 797515_._3_._peg_._1930) or (797515_._3_._peg_._141 or 797515_._3_._peg_._1927) or (797515_._3_._peg_._142 or 797515_._3_._peg_._1931) or (797515_._3_._peg_._1112 or 797515_._3_._peg_._135 or 797515_._3_._peg_._136 or 797515_._3_._peg_._137 or 797515_._3_._peg_._139 or 797515_._3_._peg_._1926 or 797515_._3_._peg_._668)

55. ATP phosphohydrolase (ferric-ion-transporting), EC 3.6.3.30, 7.2.2.e
   H2O [cytosol] + ATP [cytosol] + fe3 [extracellular] -> ADP [cytosol] + Phosphate [cytosol] + H+ [cytosol] + fe3 [cytosol]

56. Proton sodium antiport
   H+ [cytosol] + Na+ [extracellular] <-> H+ [extracellular] + Na+ [cytosol]
   Genes: (797515_._3_._peg_._116 or 797515_._3_._peg_._1813 or 797515_._3_._peg_._1814) or (797515_._3_._peg_._1659 or 797515_._3_._peg_._2051 or 797515_._3_._peg_._2649) or (797515_._3_._peg_._1659 or 797515_._3_._peg_._2051 or 797515_._3_._peg_._2649)

57. Nitrate reductase (Menaquinol-8)
   2 H+ [cytosol] + Nitrate [cytosol] + Menaquinol 8 [cytosol] <-> H2O [cytosol] + 2 H+ [extracellular] + Nitrite [cytosol] + Menaquinone 8 [cytosol]
   Genes: 797515_._3_._peg_._2840 and 797515_._3_._peg_._2841 and 797515_._3_._peg_._2842

58. manganese transport in via proton symport, EC 2.A.55.-.-
   Mn2+ [extracellular] + H+ [extracellular] -> Mn2+ [cytosol] + H+ [cytosol]
   Genes: 797515_._3_._peg_._1624 or 797515_._3_._peg_._2002 or 797515_._3_._peg_._2004 or 797515_._3_._peg_._2883

59. cobalt transport in/out via permease (no H+)
   Co2+ [cytosol] <-> Co2+ [extracellular]
   Genes: 797515_._3_._peg_._1086 or 797515_._3_._peg_._2001

60. Nitrate reductase (Ubiquinol-8), EC 1.7.99.4
   2 H+ [cytosol] + Nitrate [cytosol] + Ubiquinol-8 [cytosol] -> H2O [cytosol] + 2 H+ [extracellular] + Nitrite [cytosol] + Ubiquinone-8 [cytosol]
   Genes: 797515_._3_._peg_._2840 and 797515_._3_._peg_._2841 and 797515_._3_._peg_._2842

61. arsenobetaine transport in via ABC system
   H2O [cytosol] + ATP [cytosol] + ARSENOBETAINE [extracellular] -> ADP [cytosol] + Phosphate [cytosol] + H+ [cytosol] + ARSENOBETAINE [cytosol]
   Genes: (797515_._3_._peg_._430 or 797515_._3_._peg_._986) and (797515_._3_._peg_._430 or 797515_._3_._peg_._987) and (797515_._3_._peg_._431 or 797515_._3_._peg_._984)

62. L-methionine S-oxide transport via ABC system
   H2O [cytosol] + ATP [cytosol] + L-Methionine S-oxide [extracellular] -> ADP [cytosol] + Phosphate [cytosol] + H+ [cytosol] + L-Methionine S-oxide [cytosol]
   Genes: (797515_._3_._peg_._2587 or 797515_._3_._peg_._2588 or 797515_._3_._peg_._295 or 797515_._3_._peg_._608) and (797515_._3_._peg_._2589 or 797515_._3_._peg_._294 or 797515_._3_._peg_._610 or 797515_._3_._peg_._611)

63. Mercury (Hg+2) ABC transporter
   H2O [cytosol] + ATP [cytosol] + Hg2+ [cytosol] -> ADP [cytosol] + Phosphate [cytosol] + H+ [cytosol] + Hg2+ [extracellular]
   Genes: 797515_._3_._peg_._2851 or 797515_._3_._peg_._664 or 797515_._3_._peg_._910

64. oligopeptide-transporting ATPase, EC 3.6.3.23, 3.A.1.5.-
   H2O [cytosol] + ATP [cytosol] + Ala-Leu [extracellular] -> ADP [cytosol] + Phosphate [cytosol] + H+ [cytosol] + Ala-Leu [cytosol]
   Genes: (797515_._3_._peg_._143 or 797515_._3_._peg_._1930) or (797515_._3_._peg_._141 or 797515_._3_._peg_._1927) or (797515_._3_._peg_._142 or 797515_._3_._peg_._1931) or (797515_._3_._peg_._1112 or 797515_._3_._peg_._135 or 797515_._3_._peg_._136 or 797515_._3_._peg_._137 or 797515_._3_._peg_._139 or 797515_._3_._peg_._1926 or 797515_._3_._peg_._668)

65. oligopeptide-transporting ATPase, EC 3.6.3.23
   H2O [cytosol] + ATP [cytosol] + gly-asp-L [extracellular] -> ADP [cytosol] + Phosphate [cytosol] + H+ [cytosol] + gly-asp-L [cytosol]
   Genes: (797515_._3_._peg_._143 or 797515_._3_._peg_._1930) or (797515_._3_._peg_._141 or 797515_._3_._peg_._1927) or (797515_._3_._peg_._142 or 797515_._3_._peg_._1931) or (797515_._3_._peg_._1112 or 797515_._3_._peg_._135 or 797515_._3_._peg_._136 or 797515_._3_._peg_._137 or 797515_._3_._peg_._139 or 797515_._3_._peg_._1926 or 797515_._3_._peg_._668)

66. cytochrome oxidase bd (menaquinol-8: 2 protons)
   0.5 O2 [cytosol] + 2 H+ [cytosol] + Menaquinol 8 [cytosol] -> H2O [cytosol] + 2 H+ [extracellular] + Menaquinone 8 [cytosol]
   Genes: 797515_._3_._peg_._1756 or 797515_._3_._peg_._1757

67. Hypoxanthine ion-coupled transport
   H+ [extracellular] + HYXN [extracellular] <-> H+ [cytosol] + HYXN [cytosol]
   Genes: 797515_._3_._peg_._1886

68. Crotono-betaine ABC transport
   H2O [cytosol] + ATP [cytosol] + crotonobetaine [extracellular] -> ADP [cytosol] + Phosphate [cytosol] + H+ [cytosol] + crotonobetaine [cytosol]
   Genes: (797515_._3_._peg_._430 or 797515_._3_._peg_._986) and (797515_._3_._peg_._430 or 797515_._3_._peg_._987) and (797515_._3_._peg_._431 or 797515_._3_._peg_._984)

69. Dipeptide transport via ABC system (gly-pro-L), EC 3.A.1.5.-
   H2O [cytosol] + ATP [cytosol] + gly-pro-L [extracellular] -> ADP [cytosol] + Phosphate [cytosol] + H+ [cytosol] + gly-pro-L [cytosol]
   Genes: (797515_._3_._peg_._143 or 797515_._3_._peg_._1930) or (797515_._3_._peg_._141 or 797515_._3_._peg_._1927) or (797515_._3_._peg_._142 or 797515_._3_._peg_._1931) or (797515_._3_._peg_._1112 or 797515_._3_._peg_._135 or 797515_._3_._peg_._136 or 797515_._3_._peg_._137 or 797515_._3_._peg_._139 or 797515_._3_._peg_._1926 or 797515_._3_._peg_._668)

70. Gly-Leu ABC transporters, EC 3.A.1.5.-
   H2O [cytosol] + ATP [cytosol] + Gly-Leu [extracellular] -> ADP [cytosol] + Phosphate [cytosol] + H+ [cytosol] + Gly-Leu [cytosol]
   Genes: (797515_._3_._peg_._143 or 797515_._3_._peg_._1930) or (797515_._3_._peg_._141 or 797515_._3_._peg_._1927) or (797515_._3_._peg_._142 or 797515_._3_._peg_._1931) or (797515_._3_._peg_._1112 or 797515_._3_._peg_._135 or 797515_._3_._peg_._136 or 797515_._3_._peg_._137 or 797515_._3_._peg_._139 or 797515_._3_._peg_._1926 or 797515_._3_._peg_._668)

71. Biotin ABC transporter
   H2O [cytosol] + ATP [cytosol] + BIOT [extracellular] -> ADP [cytosol] + Phosphate [cytosol] + H+ [cytosol] + BIOT [cytosol]
   Genes: 797515_._3_._peg_._1003

72. O2 transport via diffusion
   O2 [extracellular] <-> O2 [cytosol]

73. Dipeptide transport via ABC system (gly-glu)
   H2O [cytosol] + ATP [cytosol] + gly-glu-L [extracellular] -> ADP [cytosol] + Phosphate [cytosol] + H+ [cytosol] + gly-glu-L [cytosol]
   Genes: (797515_._3_._peg_._143 or 797515_._3_._peg_._1930) or (797515_._3_._peg_._141 or 797515_._3_._peg_._1927) or (797515_._3_._peg_._142 or 797515_._3_._peg_._1931) or (797515_._3_._peg_._1112 or 797515_._3_._peg_._135 or 797515_._3_._peg_._136 or 797515_._3_._peg_._137 or 797515_._3_._peg_._139 or 797515_._3_._peg_._1926 or 797515_._3_._peg_._668)

74. oligopeptide-transporting ATPase, EC 3.6.3.23, 3.A.1.5.-
   H2O [cytosol] + ATP [cytosol] + Ala-Gln [extracellular] -> ADP [cytosol] + Phosphate [cytosol] + H+ [cytosol] + Ala-Gln [cytosol]
   Genes: (797515_._3_._peg_._143 or 797515_._3_._peg_._1930) or (797515_._3_._peg_._141 or 797515_._3_._peg_._1927) or (797515_._3_._peg_._142 or 797515_._3_._peg_._1931) or (797515_._3_._peg_._1112 or 797515_._3_._peg_._135 or 797515_._3_._peg_._136 or 797515_._3_._peg_._137 or 797515_._3_._peg_._139 or 797515_._3_._peg_._1926 or 797515_._3_._peg_._668)

75. Uracil permease, EC 2.A.40.-.-
   H+ [extracellular] + Uracil [extracellular] <-> H+ [cytosol] + Uracil [cytosol]
   Genes: 797515_._3_._peg_._1585 or 797515_._3_._peg_._634

76. Dipeptide transport via ABC system (met-ala), EC 3.A.1.5.-
   H2O [cytosol] + ATP [cytosol] + met-L-ala-L [extracellular] -> ADP [cytosol] + Phosphate [cytosol] + H+ [cytosol] + met-L-ala-L [cytosol]
   Genes: (797515_._3_._peg_._143 or 797515_._3_._peg_._1930) or (797515_._3_._peg_._141 or 797515_._3_._peg_._1927) or (797515_._3_._peg_._142 or 797515_._3_._peg_._1931) or (797515_._3_._peg_._1112 or 797515_._3_._peg_._135 or 797515_._3_._peg_._136 or 797515_._3_._peg_._137 or 797515_._3_._peg_._139 or 797515_._3_._peg_._1926 or 797515_._3_._peg_._668)

77. Dipeptide transport via ABC system (gly-asn), EC 3.A.1.5.-
   H2O [cytosol] + ATP [cytosol] + gly-asn-L [extracellular] -> ADP [cytosol] + Phosphate [cytosol] + H+ [cytosol] + gly-asn-L [cytosol]
   Genes: (797515_._3_._peg_._143 or 797515_._3_._peg_._1930) or (797515_._3_._peg_._141 or 797515_._3_._peg_._1927) or (797515_._3_._peg_._142 or 797515_._3_._peg_._1931) or (797515_._3_._peg_._1112 or 797515_._3_._peg_._135 or 797515_._3_._peg_._136 or 797515_._3_._peg_._137 or 797515_._3_._peg_._139 or 797515_._3_._peg_._1926 or 797515_._3_._peg_._668)

78. Potassium uptake, EC 1.A.1.-.-
   K+ [extracellular] <-> K+ [cytosol]
   Genes: 797515_._3_._peg_._2516

79. Lactose transport via proton symport
   H+ [extracellular] + LACT [extracellular] <-> H+ [cytosol] + LACT [cytosol]
   Genes: 797515_._3_._peg_._704

80. oligopeptide-transporting ATPase, EC 3.6.3.23, 3.A.1.5.-
   H2O [cytosol] + ATP [cytosol] + Ala-His [extracellular] -> ADP [cytosol] + Phosphate [cytosol] + H+ [cytosol] + Ala-His [cytosol]
   Genes: (797515_._3_._peg_._143 or 797515_._3_._peg_._1930) or (797515_._3_._peg_._141 or 797515_._3_._peg_._1927) or (797515_._3_._peg_._142 or 797515_._3_._peg_._1931) or (797515_._3_._peg_._1112 or 797515_._3_._peg_._135 or 797515_._3_._peg_._136 or 797515_._3_._peg_._137 or 797515_._3_._peg_._139 or 797515_._3_._peg_._1926 or 797515_._3_._peg_._668)

81. thiamine transport via ABC system, EC 7.6.2.p
   H2O [cytosol] + ATP [cytosol] + Thiamin [extracellular] -> ADP [cytosol] + Phosphate [cytosol] + H+ [cytosol] + Thiamin [cytosol]
   Genes: 797515_._3_._peg_._1238 and 797515_._3_._peg_._1239

82. CO2 transporter via diffusion
   CO2 [extracellular] <-> CO2 [cytosol]

83. Branched chain amino acid:H+ symporter (Isoleucine)
   H+ [extracellular] + L-Isoleucine [extracellular] -> H+ [cytosol] + L-Isoleucine [cytosol]

84. sulfate transport in via proton symport, EC 2.A.53.-.-
   Sulfate [extracellular] + H+ [extracellular] -> Sulfate [cytosol] + H+ [cytosol]

85. Heme transport via ABC system
   H2O [cytosol] + ATP [cytosol] + Heme [extracellular] -> ADP [cytosol] + Phosphate [cytosol] + Heme [cytosol] + H+ [cytosol]

86. Pantothenate sodium symporter
   PAN [extracellular] + Na+ [extracellular] -> PAN [cytosol] + Na+ [cytosol]

87. 4-Hydroxybenzoate transport via proton symport
   H+ [extracellular] + 4-Hydroxybenzoate [extracellular] -> H+ [cytosol] + 4-Hydroxybenzoate [cytosol]

88. chlorideion transport out via diffusion
   Cl- [extracellular] -> Cl- [cytosol]

89. folate transport via proton simport
   H+ [extracellular] + Folate [extracellular] -> H+ [cytosol] + Folate [cytosol]

90. calcium transport in/out via proton antiporter, EC 2.A.19.-.-
   Ca2+ [extracellular] + H+ [cytosol] -> Ca2+ [cytosol] + H+ [extracellular]

91. L-tryptophan transport in via proton symport, EC 2.A.3.1.-
   L-Tryptophan [extracellular] + H+ [extracellular] -> L-Tryptophan [cytosol] + H+ [cytosol]

92. Octadecanoate transport via proton symport
   H+ [extracellular] + ocdca [extracellular] -> H+ [cytosol] + ocdca [cytosol]

93. spermidine transport via ABC system, EC 3.6.3.31
   H2O [cytosol] + ATP [cytosol] + Spermidine [extracellular] -> ADP [cytosol] + Phosphate [cytosol] + H+ [cytosol] + Spermidine [cytosol]

94. Menaquinone transport
   Menaquinone 7 [extracellular] -> Menaquinone 7 [cytosol]

95. Copper transport via ABC system
   H2O [cytosol] + ATP [cytosol] + Cu2+ [extracellular] -> ADP [cytosol] + Phosphate [cytosol] + Cu2+ [cytosol] + H+ [cytosol]
   Genes: 797515_._3_._peg_._2851 or 797515_._3_._peg_._664 or 797515_._3_._peg_._910

96. Copper-transporting ATPase, EC 3.6.3.-, 3.6.3.4, 3.A.3.-.-
   H2O [cytosol] + ATP [cytosol] + Cu2+ [cytosol] -> ADP [cytosol] + Phosphate [cytosol] + Cu2+ [extracellular] + H+ [cytosol]
   Genes: 797515_._3_._peg_._2851 or 797515_._3_._peg_._664 or 797515_._3_._peg_._910

97. Mg2+-importing ATPase, EC 3.6.3.2, 7.2.2.m
   H2O [cytosol] + ATP [cytosol] + Mg [extracellular] -> ADP [cytosol] + Phosphate [cytosol] + H+ [cytosol] + Mg [cytosol]

98. magnesium transport in/out via permease (no H+), EC 1.A.35.-.-
   Mg [cytosol] <-> Mg [extracellular]
   Genes: 797515_._3_._peg_._1086 or 797515_._3_._peg_._2001

Genes: 797515_._3_._peg_._1756, 797515_._3_._peg_._2587, 797515_._3_._peg_._2588, 797515_._3_._peg_._295, 797515_._3_._peg_._608, 797515_._3_._peg_._2589, 797515_._3_._peg_._294, 797515_._3_._peg_._610, 797515_._3_._peg_._611, 797515_._3_._peg_._2851, 797515_._3_._peg_._664, 797515_._3_._peg_._910, 797515_._3_._peg_._1085, 797515_._3_._peg_._2500, 797515_._3_._peg_._2928, 797515_._3_._peg_._143, 797515_._3_._peg_._1930, 797515_._3_._peg_._141, 797515_._3_._peg_._1927, 797515_._3_._peg_._142, 797515_._3_._peg_._1931, 797515_._3_._peg_._1112, 797515_._3_._peg_._135, 797515_._3_._peg_._136, 797515_._3_._peg_._137, 797515_._3_._peg_._139, 797515_._3_._peg_._1926, 797515_._3_._peg_._668, 797515_._3_._peg_._1033, 797515_._3_._peg_._1611, 797515_._3_._peg_._1613, 797515_._3_._peg_._1612, 797515_._3_._peg_._1333, 797515_._3_._peg_._673, 797515_._3_._peg_._674, 797515_._3_._peg_._675, 797515_._3_._peg_._1635, 797515_._3_._peg_._1005, 797515_._3_._peg_._687, 797515_._3_._peg_._2890, 797515_._3_._peg_._444, 797515_._3_._peg_._1805, 797515_._3_._peg_._401, 797515_._3_._peg_._1806, 797515_._3_._peg_._400, 797515_._3_._peg_._1807, 797515_._3_._peg_._399, 797515_._3_._peg_._1808, 797515_._3_._peg_._1809, 797515_._3_._peg_._397, 797515_._3_._peg_._398, 797515_._3_._peg_._1757, 797515_._3_._peg_._261, 797515_._3_._peg_._213, 797515_._3_._peg_._1433, 797515_._3_._peg_._430, 797515_._3_._peg_._986, 797515_._3_._peg_._987, 797515_._3_._peg_._431, 797515_._3_._peg_._984, 797515_._3_._peg_._2006, 797515_._3_._peg_._628, 797515_._3_._peg_._803, 797515_._3_._peg_._1585, 797515_._3_._peg_._2411, 797515_._3_._peg_._733, 797515_._3_._peg_._874, 797515_._3_._peg_._872, 797515_._3_._peg_._2706, 797515_._3_._peg_._116, 797515_._3_._peg_._1813, 797515_._3_._peg_._1814, 797515_._3_._peg_._1659, 797515_._3_._peg_._2051, 797515_._3_._peg_._2649, 797515_._3_._peg_._2840, 797515_._3_._peg_._2841, 797515_._3_._peg_._2842, 797515_._3_._peg_._1624, 797515_._3_._peg_._2002, 797515_._3_._peg_._2004, 797515_._3_._peg_._2883, 797515_._3_._peg_._1086, 797515_._3_._peg_._2001, 797515_._3_._peg_._1886, 797515_._3_._peg_._1003, 797515_._3_._peg_._634, 797515_._3_._peg_._2516, 797515_._3_._peg_._704, 797515_._3_._peg_._1238, 797515_._3_._peg_._1239

Subsystem: Transport